Central Metabolism in Brevibacillus agri 5 2
Subsystem of EMBL GEMs Brevibacillus agri 5 2, a genome-scale metabolic model of Brevibacillus agri 5 2. It holds 3 reactions and 4 genes.
The model file names no subsystems; reactions are grouped by the subsystem or pathway that their identifiers have in BiGG, VMH, KEGG or MetaCyc, so a group may be only a fragment of its pathway.

1. Gamma-hydroxybutyrate dehydrogenase (NADPH), EC 1.1.1.-, 1.1.1.
   H+ + NADPH + Succinic semialdehyde ⇌ Gamma-hydroxybutyrate + NADP+  (cytosol)
   Genes: BA6348_RS23720

2. Inositol 2-dehydrogenase, EC 1.1.1.18
   Myo-Inositol + NAD+ → H+ + NADH + 2-Inosose  (cytosol)
   Genes: WP_025847164.1

3. 3-oxoacid CoA-transferase (Succinyl-CoA: acetoacetate), EC 2.8.3.5
   Acetoacetate + Succinyl-CoA → Acetoacetyl-CoA + Succinate  (cytosol)
   Genes: BA6348_RS06720 and WP_025848366.1